Lactobacillus delbrueckii subsp. bulgaricus strain Lb1-WT (Tjmoutinho/Lactobacillus): Naphthalene degradation
Organism: Lactobacillus delbrueckii subsp. bulgaricus
7 reactions and 5 genes.
The model file names no subsystems; reactions are grouped by the subsystem or pathway that their identifiers have in BiGG, VMH, KEGG or MetaCyc, so a group may be only a fragment of its pathway.

- H2O + NAD + 3-Methylsalicylaldehyde <=> NADH + 2 H+ + 3-Methylsalicylate in the cytosol. rxn04723 (EC 1.2.1.-), encoded by 1585_._17_._peg_._547.
- NAD + (2-Naphthyl)methanol <=> NADH + H+ + 2-Naphthaldehyde in the cytosol. (2-naphthyl)methanol:NAD+ oxidoreductase (EC 1.1.1.1), encoded by 1585_._17_._peg_._1088 or 1585_._17_._peg_._1089 or 1585_._17_._peg_._1090 or 1585_._17_._peg_._1172.
- H2O + NAD + 2-Naphthaldehyde <=> NADH + 2 H+ + 2-Naphthoic acid in the cytosol. rxn04737 (EC 1.2.1.-), encoded by 1585_._17_._peg_._547.
- H2O + NAD + Salicylaldehyde <=> NADH + 2 H+ + SALC in the cytosol. salicylaldehyde:NAD+ oxidoreductase (EC 1.2.1.-, 1.2.1.65), encoded by 1585_._17_._peg_._547.
- NAD + 1-Naphthalenemethanol <=> NADH + H+ + 1-Naphthaldehyde in the cytosol. 1-hydroxymethylnaphthalene:NAD+ oxidoreductase (EC 1.1.1.1), encoded by 1585_._17_._peg_._1088 or 1585_._17_._peg_._1089 or 1585_._17_._peg_._1090 or 1585_._17_._peg_._1172.
- H2O + NAD + 1-Naphthaldehyde <=> NADH + 2 H+ + 1-Naphthoic acid in the cytosol. rxn04727 (EC 1.2.1.-), encoded by 1585_._17_._peg_._547.
- H2O + NAD + 4-Hydroxymethylsalicylaldehyde <=> NADH + 2 H+ + 4-Hydroxymethylsalicylate in the cytosol. rxn04744 (EC 1.2.1.-), encoded by 1585_._17_._peg_._547.